One subsystem of 392828.3 (emmamglass/ProbioticsAndWomensHealth), a genome-scale metabolic model of Actinomadura chibensis: 4 reactions and 1 gene.
The model file names no subsystems; reactions are grouped by the subsystem or pathway that their identifiers have in BiGG, VMH, KEGG or MetaCyc, so a group may be only a fragment of its pathway.
Gene identifiers with a prefix, such as sur:STAUR_6105, appear to be sequence matches in KEGG and can belong to other species.

- (+)-Linalool + NADH + O2 + H+ => (E)-3,7-Dimethylocta-1,6-diene-3,8-diol + H2O + NAD in the cytosol. (+)-linalool,NADH:oxygen oxidoreductase (8-hydroxylating) (EC 1.14.13.151), encoded by sur:STAUR_6105.
- NADH + O2 + H+ + (E)-3,7-Dimethylocta-1,6-diene-3,8-diol => (2E)-6-hydroxy-2,6-dimethylocta-2,7-dienal + 2 H2O + NAD in the cytosol. 8-hydroxylinalool,NADH:oxygen 8-oxidoreductase (EC 1.14.13.-, 1.14.13.151), encoded by sur:STAUR_6105.
- (-)-3,7-dimethyl-1,6-octadien-3-ol + NADH + O2 + H+ => H2O + NAD + (E)-3,7-Dimethylocta-1,6-diene-3,8-diol in the cytosol. (-)-linalool,NADH:oxygen oxidoreductase (8-hydroxylating) (EC 1.14.13.151), encoded by sur:STAUR_6105.
- H2O + Geranyldiphosphate <=> Fenchyl alcohol + PPi + H+ in the cytosol. Geranyl-Diphosphate Diphosphate-Lyase [Cyclizing, (-)-Endo-Fenchol-Forming] (EC 4.2.3.10), no gene assigned.

Subsystem: Monoterpenoid biosynthesis